AGORA2 Salmonella enterica subsp enterica serovar Enteritidis str 20037: NAD metabolism
Organism: Salmonella enterica subsp enterica serovar Enteritidis str 20037
18 reactions and 27 genes.

reaction | equation | compartment | EC | gene rule | PMID
L-aspartate oxidase | L-aspartate + H2O + O2 -> Hydrogen peroxide + Ammonium + Oxaloacetate | cytosol | 1.4.3.16 | WP_000989184.1 or SE20037_RS41950 | -
L-aspartate oxidase | L-aspartate + Fumarate -> H+ + Iminoaspartate + Succinate | cytosol | 1.4.3.16 | - | -
quinolinate synthase | Dihydroxyacetone phosphate + Iminoaspartate -> 2 H2O + phosphate + quinolinate(2-) | cytosol | 4.1.99.- | 696864.3.702.peg | -
Nicotinate-Nucleotide Diphosphorylase (Carboxylating) | 2 H+ + 5-Phospho-alpha-D-ribose 1-diphosphate + quinolinate(2-) -> CO2 + Nicotinate D-ribonucleotide + Diphosphate | cytosol | 2.4.2.19 | 696864.3.689.peg | -
Nicotinate-Nucleotide Adenylyltransferase | ATP + H+ + Nicotinate D-ribonucleotide -> Deamino-NAD+ + Diphosphate | cytosol | 2.7.7.1, 2.7.7.18 | 696864.3.4041_4.peg | -
NAD Synthase (Glutamine-Hydrolysing) | ATP + Deamino-NAD+ + L-glutamine + H2O -> AMP + L-glutamate + H+ + NAD+ + Diphosphate | cytosol | 6.3.5.1 | WP_000970028.1 | -
Nicotinate-nucleotide dimethylbenzimidazole phosphoribosyltransferase | 5,6-Dimethylbenzimidazole + Nicotinate D-ribonucleotide -> N1-(5-Phospho-alpha-D-ribosyl)-5,6-dimethylbenzimidazole + H+ + Nicotinate | cytosol | 2.4.2.21 | WP_001193983.1 or SE20037_RS34735 | -
NAPRTase | H+ + Nicotinate + 5-Phospho-alpha-D-ribose 1-diphosphate -> Nicotinate D-ribonucleotide + Diphosphate | cytosol | 2.4.2.11 | SE20037_RS36225 or WP_000191404.1 | -
Nicotinate D-Ribonucleotide Phosphohydrolase | H2O + Nicotinate D-ribonucleotide -> Nicotinate D-ribonucleoside + phosphate | cytosol | 3.1.3.-, 3.1.3.5 | SE20037_RS28165 or SE20037_RS40540 | -
nucleotide phosphatase | H+ + Nicotinate + alpha-D-Ribose 1-phosphate <-> Nicotinate D-ribonucleoside + phosphate | cytosol | 2.4.2.1 | SE20037_RS34615 or (WP_001119748.1 or WP_000224865.1) | -
L-aspartate oxidase | L-aspartate + O2 -> Hydrogen peroxide + H+ + Iminoaspartate | cytosol | 1.4.3.16 | 696864.3.3553.peg | -
NAD Kinase | ATP + NAD+ -> ADP + H+ + NADP+ | cytosol | 2.7.1.23 | SE20037_RS28790 | -
NAD kinase (dTTP) | dTTP + NAD+ -> dTDP + H+ + NADP+ | cytosol | 2.7.1.23 | SE20037_RS28790 | -
nicotinamide-nucleotide adenylyltransferase | ATP + H+ + NMN -> NAD+ + Diphosphate | cytosol | 2.7.7.1, 2.7.7.18 | SE20037_RS34585 or SE20037_RS44225 | -
NMN phosphatase | ADP + H+ + NMN -> ATP + N-Ribosylnicotinamide | cytosol | 3.1.3.2 | SE20037_RS34585 or SE20037_RS28105 | -
Purine-Nucleoside Phosphorylase | phosphate + N-Ribosylnicotinamide <-> H+ + Nicotinamide + alpha-D-Ribose 1-phosphate | cytosol | 2.4.2.-, 2.4.2.1 | SE20037_RS34615 or (WP_000224865.1 or WP_001119748.1) | -
nicotinamidase | H2O + Nicotinamide -> Nicotinate + Ammonium | cytosol | 3.5.1.19 | WP_000106464.1 or SE20037_RS29365 | -
NAD(P) transhydrogenase (B-specific) | NAD+ + NADPH <-> NADH + NADP+ | cytosol | 1.6.1.1 | (WP_001120789.1 or SE20037_RS40655) or SE20037_RS28260 or (SE20037_RS28255 or WP_000014056.1) | -

Genes: WP_000989184.1, SE20037_RS41950, 696864.3.3553.peg, SE20037_RS28790, WP_000970028.1, SE20037_RS36225, WP_000191404.1, SE20037_RS34585, SE20037_RS44225, SE20037_RS28105, WP_000106464.1, SE20037_RS29365, 696864.3.4041_4.peg, WP_001193983.1, SE20037_RS34735, 696864.3.689.peg, SE20037_RS34615, WP_001119748.1, WP_000224865.1, SE20037_RS28165, SE20037_RS40540, 696864.3.702.peg, WP_001120789.1, SE20037_RS40655, SE20037_RS28260, SE20037_RS28255, WP_000014056.1